AGORA2 Cutibacterium acnes HL096PA3: Glutamate metabolism
Organism: Cutibacterium acnes HL096PA3
9 reactions and 14 genes.

1. glutamate racemase, EC 5.1.1.3
   D-Glutamate <=> L-glutamate  (cytosol)
   Genes: 765057.3.1836.peg

2. ATP:L-glutamate 1-phosphotransferase
   ATP + L-glutamate + H+ <=> ADP + L-Glutamyl 1-phosphate  (cytosol)
   Genes: WP_002515073.1 or HMPREF9337_RS06225 or WP_002515585.1

3. Glutamine Synthetase, EC 6.3.1.2
   ATP + L-glutamate + Ammonium => ADP + L-glutamine + H+ + phosphate  (cytosol)
   Genes: 765057.3.1436_18.peg or 765057.3.1443_18.peg

4. L-Glutamate:NADP+ oxidoreductase (transaminating), EC 1.4.1.13
   2 L-glutamate + NADP+ <=> 2-Oxoglutarate + L-glutamine + H+ + NADPH  (cytosol)
   Genes: HMPREF9337_RS04690 and HMPREF9337_RS04695

5. glutamate dehydrogenase (NADP), EC 1.4.1.4
   L-glutamate + H2O + NADP+ <=> 2-Oxoglutarate + H+ + NADPH + Ammonium  (cytosol)
   Genes: 765057.3.1690_8.peg

6. glutamate synthase (NADH2), EC 1.4.1.13
   2-Oxoglutarate + L-glutamine + H+ + NADH => 2 L-glutamate + NAD+  (cytosol)
   Genes: 765057.3.340_2.peg or 765057.3.971_2.peg or 765057.3.972_1.peg

7. glutamate dehydrogenase (NAD), EC 1.4.1.4
   L-glutamate + H2O + NAD+ => 2-Oxoglutarate + H+ + NADH + Ammonium  (cytosol)
   Genes: 765057.3.1987_7.peg

8. 1-pyrroline-5-carboxylate dehydrogenase, EC 1.5.1.12
   1-Pyrroline-5-carboxylate + 2 H2O + NAD+ => L-glutamate + H+ + NADH  (cytosol)
   Genes: HMPREF9337_RS07180

9. 1-pyrroline-5-carboxylate dehydrogenase, EC 1.5.1.12
   L-Glutamate 5-semialdehyde + H2O + NAD+ => L-glutamate + 2 H+ + NADH  (cytosol)
   Genes: HMPREF9337_RS07180

Genes: WP_002515073.1, HMPREF9337_RS06225, WP_002515585.1, 765057.3.1436_18.peg, 765057.3.1443_18.peg, 765057.3.1987_7.peg, 765057.3.1690_8.peg, HMPREF9337_RS04690, HMPREF9337_RS04695, 765057.3.1836.peg, 765057.3.340_2.peg, 765057.3.971_2.peg, 765057.3.972_1.peg, HMPREF9337_RS07180